Cardiolipin Biosynthesis CL(10:0/17:0/17:0/i-17:0) (SMP0178394)

Organism: Homo sapiens
Category: Metabolite Pathway / Metabolic

Summary:
Cardiolipin (CL) is an important component of the inner mitochondrial membrane where it constitutes about 20% of the total lipid composition. It is essential for the optimal function of numerous enzymes that are involved in mitochondrial energy metabolism (Wikipedia). Cardiolipin biosynthesis occurs mainly in the mitochondria, but there also exists an alternative synthesis route for CDP-diacylglycerol that takes place in the endoplasmic reticulum. This second route may supplement this pathway. All membrane-localized enzymes are coloured dark green in the image. First, dihydroxyacetone phosphate (or glycerone phosphate) from glycolysis is used by the cytosolic enzyme glycerol-3-phosphate dehydrogenase [NAD(+)] to synthesize sn-glycerol 3-phosphate. Second, the mitochondrial outer membrane enzyme glycerol-3-phosphate acyltransferase esterifies an acyl-group to the sn-1 position of sn-glycerol 3-phosphate to form 1-acyl-sn-glycerol 3-phosphate (lysophosphatidic acid or LPA). Third, the enzyme 1-acyl-sn-glycerol-3-phosphate acyltransferase converts LPA into phosphatidic acid (PA or 1,2-diacyl-sn-glycerol 3-phosphate) by esterifying an acyl-group to the sn-2 position of the glycerol backbone. PA is then transferred to the inner mitochondrial membrane to continue cardiolipin synthesis. Fourth, magnesium-dependent phosphatidate cytidylyltransferase catalyzes the conversion of PA into CDP-diacylglycerol. Fifth, CDP-diacylglycerol--glycerol-3-phosphate 3-phosphatidyltransferase synthesizes phosphatidylglycerophosphate (PGP). Sixth, phosphatidylglycerophosphatase and protein-tyrosine phosphatase dephosphorylates PGP to form phosphatidylglycerol (PG). Last, cardiolipin synthase catalyzes the synthesis of cardiolipin by transferring a phosphatidyl group from a second CDP-diacylglycerol to PG. It requires a divalent metal cation cofactor.

References:
PMID 16678169, PMID 21173190, PMID 22409430, PMID 16460752, PMID 24549054, PMID 7772607, PMID 14702039, PMID 17974005